Cardiolipin Biosynthesis CL(a-13:0/a-15:0/i-24:0/i-12:0)[rac] (SMP0413241)

Organism: Mus musculus
Category: Metabolite Pathway / Metabolic

Description:
Cardiolipin (CL) is an important component of the inner mitochondrial membrane where it constitutes about 20% of the total lipid composition. It is essential for the optimal function of numerous enzymes that are involved in mitochondrial energy metabolism (Wikipedia). Cardiolipin biosynthesis occurs mainly in the mitochondria, but there also exists an alternative synthesis route for CDP-diacylglycerol that takes place in the endoplasmic reticulum. This second route may supplement this pathway. All membrane-localized enzymes are coloured dark green in the image. First, dihydroxyacetone phosphate (or glycerone phosphate) from glycolysis is used by the cytosolic enzyme glycerol-3-phosphate dehydrogenase [NAD(+)] to synthesize sn-glycerol 3-phosphate. Second, the mitochondrial outer membrane enzyme glycerol-3-phosphate acyltransferase esterifies an acyl-group to the sn-1 position of sn-glycerol 3-phosphate to form 1-acyl-sn-glycerol 3-phosphate (lysophosphatidic acid or LPA). Third, the enzyme 1-acyl-sn-glycerol-3-phosphate acyltransferase converts LPA into phosphatidic acid (PA or 1,2-diacyl-sn-glycerol 3-phosphate) by esterifying an acyl-group to the sn-2 position of the glycerol backbone. PA is then transferred to the inner mitochondrial membrane to continue cardiolipin synthesis. Fourth, magnesium-dependent phosphatidate cytidylyltransferase catalyzes the conversion of PA into CDP-diacylglycerol. Fifth, CDP-diacylglycerol--glycerol-3-phosphate 3-phosphatidyltransferase synthesizes phosphatidylglycerophosphate (PGP). Sixth, phosphatidylglycerophosphatase and protein-tyrosine phosphatase dephosphorylates PGP to form phosphatidylglycerol (PG). Last, cardiolipin synthase catalyzes the synthesis of cardiolipin by transferring a phosphatidyl group from a second CDP-diacylglycerol to PG. It requires a divalent metal cation cofactor.

Proteins:
Glycerol-3-phosphate dehydrogenase [NAD(+)], cytoplasmic (Gpd1, P13707); Glycerol-3-phosphate dehydrogenase [NAD(+)], cytoplasmic (Gpd1, Q5DTS5); 1-Acyl-sn-glycerol-3-phosphate acyltransferase epsilon (Agpat5, Q9D1E8); 1-acyl-sn-glycerol-3-phosphate acyltransferase epsilon (Agpat5, Q8CGN6); Phosphatidate cytidylyltransferase 2 (Cds2, Q99L43); Phosphatidate cytidylyltransferase 2 (Cds2, Q6NSU1); CDP-diacylglycerol--glycerol-3-phosphate 3-phosphatidyltransferase, mitochondrial (Pgs1, Q8BHF7); CDP-diacylglycerol--glycerol-3-phosphate 3-phosphatidyltransferase, mitochondrial (Pgs1, Q8R4R7); Phosphatidylglycerophosphatase and protein-tyrosine phosphatase 1 (Ptpmt1, Q66GT5); Phosphatidylglycerophosphatase and protein-tyrosine phosphatase 1 (Ptpmt1, Q9D622); Glycerol-3-phosphate acyltransferase; Cardiolipin synthase

Genes in the diagram:
Gpam, Crls1

Metabolites:
Anteisopentadecanoyl-CoA; Anteisotridecanoyl-CoA; CDP-DG(a-13:0/a-15:0); CDP-DG(i-24:0/i-12:0); Coenzyme A; Cytidine monophosphate; Cytidine triphosphate; Dihydroxyacetone phosphate; Glycerol 3-phosphate; Hydrogen Ion; LysoPA(a-13:0/0:0); NAD; NADH; PA(a-13:0/a-15:0); PG(16:0/16:0); PGP(a-13:0/a-15:0); Phosphate; Pyrophosphate; Water

Reactions among these elements:
1. Dihydroxyacetone phosphate + NADH => Glycerol 3-phosphate + NAD; catalysed by Glycerol-3-phosphate dehydrogenase [NAD(+)], cytoplasmic (Gpd1)
2. Anteisotridecanoyl-CoA + Glycerol 3-phosphate => Coenzyme A + LysoPA(a-13:0/0:0); catalysed by Glycerol-3-phosphate acyltransferase
3. LysoPA(a-13:0/0:0) + Anteisopentadecanoyl-CoA => PA(a-13:0/a-15:0) + Coenzyme A; catalysed by 1-Acyl-sn-glycerol-3-phosphate acyltransferase epsilon
4. Cytidine triphosphate + PA(a-13:0/a-15:0) => Pyrophosphate + CDP-DG(a-13:0/a-15:0); catalysed by Phosphatidate cytidylyltransferase 2
5. CDP-DG(a-13:0/a-15:0) + Glycerol 3-phosphate => PGP(a-13:0/a-15:0) + Cytidine monophosphate; catalysed by CDP-diacylglycerol--glycerol-3-phosphate 3-phosphatidyltransferase, mitochondrial

References:
PMID 3027100, PMID 3755721, PMID 3015943, PMID 1721057, PMID 16682971, PMID 16141072